AGORA2 Escherichia coli MS 78 1: Pyrimidine synthesis
Organism: Escherichia coli MS 78 1
23 reactions and 19 genes.

reaction | equation | compartment | EC | gene rule | PMID
Carbamoyl-Phosphate Synthase (Glutamine-Hydrolysing) | 2 ATP + L-glutamine + H2O + Bicarbonate -> 2 ADP + Carbamoyl phosphate + L-glutamate + 2 H+ + phosphate | cytosol | 6.3.5.5 | 749532.3.4237_1.peg or 749532.3.4239_4.peg | -
aspartate carbamoyltransferase | L-aspartate + Carbamoyl phosphate -> N-Carbamoyl-L-aspartate + H+ + phosphate | cytosol | 2.1.3.2 | 749532.3.3722_5.peg | -
Dihydroorotase | (S)-dihydroorotate + H2O <-> N-Carbamoyl-L-aspartate + H+ | cytosol | 3.5.2.3 | 749532.3.3368_6.peg | -
CTP Synthase (Glutamine) | ATP + L-glutamine + H2O + UTP -> ADP + CTP + L-glutamate + 2 H+ + phosphate | cytosol | 6.3.4.2 | 749532.3.729_19.peg | -
dihydoorotic acid dehydrogenase (quinone8) | (S)-dihydroorotate + Ubiquinone-8 -> Orotate + Ubiquinol-8 | cytosol | 1.3.5.2 | 749532.3.2016_12.peg | -
Orotidine-5-phosphate pyrophosphate phosphoribosyltransferase | Orotate + 5-Phospho-alpha-D-ribose 1-diphosphate -> Orotidine 5-phosphate + Diphosphate | cytosol | 2.4.2.10 | 749532.3.395_13.peg | -
Orotidine-5-Phosphate Decarboxylase | H+ + Orotidine 5-phosphate -> CO2 + UMP | cytosol | 4.1.1.23 | 749532.3.1817_14.peg | -
dihydroorotic acid (menaquinone-8) | (S)-dihydroorotate + Menaquinone 8 -> Menaquinol 8 + Orotate | cytosol | 1.3.5.2 | 749532.3.2016_12.peg | -
Uridine Kinase (ATP:Uridine) | ATP + Uridine -> ADP + H+ + UMP | cytosol | 2.7.1.213, 2.7.1.48 | HMPREF9535_RS03345 or WP_001295424.1 or (HMPREF9535_RS18585 or WP_000808376.1) | -
cytidine kinase (dCTP:Cytidine) | Cytidine + dCTP -> CMP + dCDP + H+ | cytosol | 2.7.1.48 | HMPREF9535_RS03345 or (HMPREF9535_RS18585 or WP_000808376.1) | -
cytidine kinase (dUTP:Cytidine) | Cytidine + dUTP -> CMP + dUDP + H+ | cytosol | 2.7.1.48 | HMPREF9535_RS03345 or (HMPREF9535_RS18585 or WP_000808376.1) | -
cytidine kinase (dATP:Cytidine) | Cytidine + dATP -> CMP + dADP + H+ | cytosol | 2.7.1.48 | HMPREF9535_RS03345 or (WP_000808376.1 or HMPREF9535_RS18585) | -
cytidine kinase (dGTP:Cytidine) | Cytidine + dGTP -> CMP + dGDP + H+ | cytosol | 2.7.1.48 | HMPREF9535_RS03345 or (WP_000808376.1 or HMPREF9535_RS18585) | -
cytidine kinase (dTTP:Cytidine) | Cytidine + dTTP -> CMP + dTDP + H+ | cytosol | 2.7.1.48 | HMPREF9535_RS03345 or (HMPREF9535_RS18585 or WP_000808376.1) | -
uridine kinase (GTP:Uridine) | GTP + Uridine -> GDP + H+ + UMP | cytosol | 2.7.1.48 | HMPREF9535_RS03345 or WP_001295424.1 or (WP_000808376.1 or HMPREF9535_RS18585) | -
uridine kinase (ITP:Uridine) | ITP(3-) + Uridine -> H+ + IDP(3-) + UMP | cytosol | 2.7.1.48 | HMPREF9535_RS03345 or WP_001295424.1 or (HMPREF9535_RS18585 or WP_000808376.1) | -
uridine kinase (UTP:Uridine) | Uridine + UTP -> H+ + UDP + UMP | cytosol | 2.7.1.48 | HMPREF9535_RS03345 or (HMPREF9535_RS18585 or WP_000808376.1) | -
uridine kinase (dCTP:Uridine) | dCTP + Uridine -> dCDP + H+ + UMP | cytosol | 2.7.1.48 | HMPREF9535_RS03345 or (HMPREF9535_RS18585 or WP_000808376.1) | -
uridine kinase (dUTP:Uridine) | dUTP + Uridine -> dUDP + H+ + UMP | cytosol | 2.7.1.48 | HMPREF9535_RS03345 or (HMPREF9535_RS18585 or WP_000808376.1) | -
uridine kinase (dATP:Uridine) | dATP + Uridine -> dADP + H+ + UMP | cytosol | 2.7.1.48 | HMPREF9535_RS03345 or (HMPREF9535_RS18585 or WP_000808376.1) | -
uridine kinase (dGTP:Uridine) | dGTP + Uridine -> dGDP + H+ + UMP | cytosol | 2.7.1.48 | HMPREF9535_RS03345 or (WP_000808376.1 or HMPREF9535_RS18585) | -
uridine kinase (dTTP:Uridine) | dTTP + Uridine -> dTDP + H+ + UMP | cytosol | 2.7.1.48 | HMPREF9535_RS03345 or (HMPREF9535_RS18585 or WP_000808376.1) | -
yUMP synthetase | alpha-D-Ribose 5-phosphate + uracil <-> H2O + Pseudouridine 5-phosphate | cytosol | 4.2.1.70 | (HMPREF9535_RS16080 and HMPREF9535_RS06750) or (HMPREF9535_RS02525 and unknown gene and HMPREF9535_RS07380 and HMPREF9535_RS13710 and HMPREF9535_RS08185 and HMPREF9535_RS14920) | -